Sulfur cycle - Dehalococcoides mccartyi CG4
KEGG pathway dmy01320
Organism: Dehalococcoides mccartyi CG4 (Prokaryotes > Bacteria > Chloroflexota > Dehalococcoides)
Genes are placed on KEGG's reference pathway by orthology. The organism may not use every step.
Class: Pathway map

Sulfur is one of the six most common chemical elements CHNOPS that constitute living organisms. This map shows a biogeochemical cycle of sulfur compounds and how different microorganisms are responsible for chemical transformations under different environments including atmospheric, hydrospheric and lithospheric environments. Details of chemical reactions and responsible enzymes are shown in map00920 for Sulfur metabolism. Here chemical transformations are represented by KEGG modules, including sulfur reduction from elemental sulfur to hydrogen sulfide by sulfur-reducing bacteria and archaea, sulfide oxidation from hydrogen sulfide to elemental sulfur by sulfur-oxidizing phototrophs, sulfur oxidataion from thiosulfate to sulfate by sulfur-oxidizing chemotrophs, dissimilatory sulfate reduction by sulfate-reducing bacteria and archaea, and assimilatory sulfate reduction by both prokaryotes and eukaryotes excluding animals.

## Reactions
* 3'-Phosphoadenylyl sulfate => Sulfite. Thioredoxin + 3'-Phosphoadenylyl sulfate <=> Thioredoxin disulfide + Sulfite + Adenosine 3',5'-bisphosphate (R02021, EC 1.8.4.8). Catalysed by phosphoadenosine phosphosulfate reductase: X793_03825.
* Hydrogen sulfide => L-Cysteine. O-Acetyl-L-serine + Hydrogen sulfide <=> L-Cysteine + Acetate (R00897, EC 2.5.1.47). Catalysed by cysteine synthase: X793_05120.

## Modules complete in this genome
* Cysteine biosynthesis, serine => cysteine (M00021)
